BPE_RA2 (Devlin-Moyer/macaw): Carbon fixation in photosynthetic organisms
Organism: an organism or community that the file does not name
3 reactions and 3 genes.

- D-Fructose 6-phosphate + D-Glyceraldehyde 3-phosphate <-> D-Xylulose 5-phosphate + D-Erythrose 4-phosphate in the system. D-Fructose 6-phosphate:D-glyceraldehyde-3-phosphate glycolaldehyde transferase (EC 2.2.1.1), encoded by BP0999.
- Sedoheptulose 1,7-bisphosphate <-> Glycerone phosphate + D-Erythrose 4-phosphate in the system. sedoheptulose 1,7-bisphosphate D-glyceraldehyde-3-phosphate-lyase (EC 4.1.2.13), encoded by BP1519.
- H2O + Sedoheptulose 1,7-bisphosphate <-> Orthophosphate + Sedoheptulose 7-phosphate in the system. Sedoheptulose 1,7-bisphosphate 1-phosphohydrolase (EC 3.1.3.11, 3.1.3.37), encoded by BP0868.